AGORA2 Klebsiella pneumoniae UHKPC04: ROS detoxification
Organism: Klebsiella pneumoniae UHKPC04
3 reactions and 6 genes.
Reactions are grouped by the subsystem they have in other AGORA2 strains.

reaction | equation | compartment | EC | gene rule | PMID
Superoxide Dismutase | 2 H+ + 2 superoxide => Hydrogen peroxide + O2 | cytoplasm | 1.15.1.1 | HK33_RS26155 or HK33_RS13125 or HK33_RS13075 | -
hydrogen peroxide reductase (thioredoxin) | Hydrogen peroxide + Reduced thioredoxin => 2 H2O + Oxidized thioredoxin | cytoplasm | 1.11.1.7 | HK33_RS04905 | -
Hydrogen-Peroxide:Hydrogen-Peroxide Oxidoreductase Ec:1.11.1.6 | 2 Hydrogen peroxide => 2 H2O + O2 | cytoplasm | 1.11.1.6 | HK33_RS12540 or HK33_RS00905 or HK33_RS00905 or HK33_RS12540 | -